Polyprenyl Metabolism in an organism or community that the file does not name
Subsystem of SRR9220487.asm1 (Gibbons-Lab/2021_microbiome_course_data), a genome-scale metabolic model of an organism or community that the file does not name. It holds 6 reactions and 4 genes.
The model file names no subsystems; reactions are grouped by the subsystem or pathway that their identifiers have in BiGG, VMH, KEGG or MetaCyc, so a group may be only a fragment of its pathway.

reaction | equation | compartment | EC | gene rule | PMID
HMEDS | 2-C-methyl-D-erythritol 2,4-cyclodiphosphate + 2 Reduced ferredoxin -> 2 Oxidized ferredoxin + H2O + Hmbpp c | cytosol | - | k141_122_108 | -
HMEDR | 2 H+ + Hmbpp c + NADH -> H2O + Isopentenyl diphosphate + NAD+ | cytosol | - | k141_51_108 | -
DPPS: Decaprenyl synthase | Farnesyl diphosphate + 7 Isopentenyl diphosphate -> All trans Decaprenyl diphosphate + 7 Diphosphate | cytosol | 2.5.1.91 | k141_114_33 or k141_33_214 | -
UDPDPS: Undecaprenyl-diphosphate synthase | All trans Decaprenyl diphosphate + Isopentenyl diphosphate + H+ -> Diphosphate + Undecaprenyl diphosphate | cytosol | - | k141_114_33 | -
IPDPUDCT | Geranylgeranyl diphosphate + 7 Isopentenyl diphosphate + H+ -> 7 Diphosphate + Undecaprenyl diphosphate | cytosol | - | k141_114_33 | -
MECDPDH: 2C-methyl-D-erythritol 2,4 cyclodiphosphate dehydratase | 2-C-methyl-D-erythritol 2,4-cyclodiphosphate + H+ -> 1-hydroxy-2-methyl-2-(E)-butenyl 4-diphosphate + H2O | cytosol | - | k141_122_108 | -

Genes: k141_114_33, k141_33_214, k141_51_108, k141_122_108